# Nucleotide metabolism - Picosynechococcus sp. PCC 7002
KEGG pathway syp01232
Organism: Picosynechococcus sp. PCC 7002 (Prokaryotes > Bacteria > Cyanobacteriota > Picosynechococcus)
Projected from a reference pathway through KEGG orthologs, so not all of it need apply to this organism.
Class: Pathway map

[Deoxyribonucleotide biosynthesis, ADP/GDP/CDP/UDP => dATP/dGTP/dCTP/dUTP (module M00053, complete in this genome)]
Step 1: ADP => dADP. dADP + Thioredoxin disulfide + H2O <=> Thioredoxin + ADP (R02017, EC 1.17.4.1). Catalysed by ribonucleoside-diphosphate reductase alpha chain: nrdA (SYNPCC7002_A1350); ribonucleoside-diphosphate reductase beta chain: nrdB (SYNPCC7002_A0382).
Step 2: dADP <=> dATP. ATP + dADP <=> ADP + dATP (R01137, EC 2.7.4.6). Catalysed by nucleoside-diphosphate kinase: ndk (SYNPCC7002_A0814).
Step 3: New starting compound: GDP => dGDP. dGDP + Thioredoxin disulfide + H2O <=> GDP + Thioredoxin (R02019, EC 1.17.4.1). Catalysed by ribonucleoside-diphosphate reductase alpha chain: nrdA; ribonucleoside-diphosphate reductase beta chain: nrdB.
Step 4: dGDP <=> dGTP. ATP + dGDP <=> ADP + dGTP (R01857, EC 2.7.4.6). Catalysed by nucleoside-diphosphate kinase: ndk.
Step 5: New starting compound: CDP => dCDP. dCDP + Thioredoxin disulfide + H2O <=> Thioredoxin + CDP (R02024, EC 1.17.4.1). Catalysed by ribonucleoside-diphosphate reductase alpha chain: nrdA; ribonucleoside-diphosphate reductase beta chain: nrdB.
Step 6: dCDP <=> dCTP. ATP + dCDP <=> ADP + dCTP (R02326, EC 2.7.4.6). Catalysed by nucleoside-diphosphate kinase: ndk.
Step 7: New starting compound: UDP <=> dUDP. dUDP + Thioredoxin disulfide + H2O <=> Thioredoxin + UDP (R02018, EC 1.17.4.1). Catalysed by ribonucleoside-diphosphate reductase alpha chain: nrdA; ribonucleoside-diphosphate reductase beta chain: nrdB.
Step 8: dUDP <=> dUTP. ATP + dUDP <=> ADP + dUTP (R02331, EC 2.7.4.6). Catalysed by nucleoside-diphosphate kinase: ndk.

[Pyrimidine deoxyribonucleotide biosynthesis, UDP => dTTP (module M00938, complete in this genome)]
Step 1: UDP <=> dUDP. Reaction R02018 (nrdA, nrdB), as in step 7 of module M00053.
Step 2: dUDP <=> dUTP. Reaction R02331 (ndk), as in step 8 of module M00053.
Step 3: dUTP => dUMP. dUTP + H2O <=> dUMP + Diphosphate (R02100, EC 3.6.1.23). Catalysed by dUTP diphosphatase: dut (SYNPCC7002_A0155).
Step 4: dUMP => dTMP. 5,10-Methylenetetrahydrofolate + dUMP + NADPH + H+ <=> Tetrahydrofolate + dTMP + NADP+ (R06613, EC 2.1.1.148). Catalysed by thymidylate synthase (FAD): thyX (SYNPCC7002_A1309).
Step 5: dTMP => dTDP. ATP + dTMP <=> ADP + dTDP (R02094, EC 2.7.4.9). Catalysed by dTMP kinase: tmk (SYNPCC7002_A1316).
Step 6: dTDP <=> dTTP. ATP + dTDP <=> ADP + dTTP (R02093, EC 2.7.4.6). Catalysed by nucleoside-diphosphate kinase: ndk.

[Guanine ribonucleotide biosynthesis, IMP => GDP,GTP (module M00050, complete in this genome)]
Step 1: IMP => Xanthosine 5'-phosphate. IMP + NAD+ + H2O <=> Xanthosine 5'-phosphate + NADH + H+ (R01130, EC 1.1.1.205). Catalysed by IMP dehydrogenase: SYNPCC7002_A0266.
Step 2: Xanthosine 5'-phosphate => GMP. ATP + Xanthosine 5'-phosphate + Ammonia <=> AMP + Diphosphate + GMP (R01230, EC 6.3.5.2). Catalysed by GMP synthase (glutamine-hydrolysing): guaA (SYNPCC7002_A1362). Alternatively: ATP + Xanthosine 5'-phosphate + L-Glutamine + H2O <=> AMP + Diphosphate + GMP + L-Glutamate (R01231, EC 6.3.5.2). Catalysed by GMP synthase (glutamine-hydrolysing): guaA.
Step 3: GMP <=> GDP. ATP + GMP <=> ADP + GDP (R00332, EC 2.7.4.8). Catalysed by guanylate kinase: gmk (SYNPCC7002_A1846).
Step 4: GDP <=> GTP. ATP + GDP <=> ADP + GTP (R00330, EC 2.7.4.6). Catalysed by nucleoside-diphosphate kinase: ndk.

[Pyrimidine ribonucleotide biosynthesis, UMP => UDP/UTP,CDP/CTP (module M00052, complete in this genome)]
Step 1: UMP <=> UDP. ATP + UMP <=> ADP + UDP (R00158, EC 2.7.4.22). Catalysed by uridylate kinase: pyrH (SYNPCC7002_A0953).
Step 2: UDP <=> UTP. ATP + UDP <=> ADP + UTP (R00156, EC 2.7.4.6). Catalysed by nucleoside-diphosphate kinase: ndk.
Step 3: UTP => CTP. ATP + UTP + Ammonia <=> ADP + Orthophosphate + CTP (R00571, EC 6.3.4.2). Catalysed by CTP synthase: pyrG (SYNPCC7002_A1420). Alternatively: ATP + UTP + L-Glutamine + H2O <=> ADP + Orthophosphate + CTP + L-Glutamate (R00573, EC 6.3.4.2). Catalysed by CTP synthase: pyrG.
Step 4: CTP <=> CDP. ATP + CDP <=> ADP + CTP (R00570, EC 2.7.4.6). Catalysed by nucleoside-diphosphate kinase: ndk.

[Adenine ribonucleotide biosynthesis, IMP => ADP,ATP (module M00049, complete in this genome)]
Step 1: IMP => N6-(1,2-Dicarboxyethyl)-AMP. GTP + IMP + L-Aspartate <=> GDP + Orthophosphate + N6-(1,2-Dicarboxyethyl)-AMP (R01135, EC 6.3.4.4). Catalysed by adenylosuccinate synthase: purA (SYNPCC7002_A0882).
Step 2: N6-(1,2-Dicarboxyethyl)-AMP => AMP. N6-(1,2-Dicarboxyethyl)-AMP <=> Fumarate + AMP (R01083, EC 4.3.2.2). Catalysed by adenylosuccinate lyase: purB (SYNPCC7002_A2653).
Step 3: AMP <=> ADP. ATP + AMP <=> 2 ADP (R00127, EC 2.7.4.3). Catalysed by adenylate kinase: adk (SYNPCC7002_A1046).
Step 4: ADP <=> ATP. ATP + NDP <=> ADP + Nucleoside triphosphate (R00331, EC 2.7.4.6). Catalysed by nucleoside-diphosphate kinase: ndk.

[Adenine ribonucleotide degradation, AMP => Urate (module M00958, partly present)]
Step 1: AMP => IMP. Reaction R00181. No gene is listed for this step.
Step 2: IMP => Inosine. IMP + H2O <=> Inosine + Orthophosphate (R01126, EC 3.1.3.5). Catalysed by 5'/3'-nucleotidase: surE (SYNPCC7002_A0492), surE (SYNPCC7002_A1437).
Step 3: From the substrate of step 1: AMP => Adenosine. AMP + H2O <=> Adenosine + Orthophosphate (R00183, EC 3.1.3.5). Catalysed by 5'/3'-nucleotidase: surE.
Step 4: Adenosine => Inosine. Adenosine + H2O <=> Inosine + Ammonia (R01560, EC 3.5.4.4). Catalysed by purine-nucleoside/S-methyl-5'-thioadenosine phosphorylase / adenosine deaminase: SYNPCC7002_A0954.
Step 5: Inosine <=> Hypoxanthine. Inosine + Orthophosphate <=> Hypoxanthine + alpha-D-Ribose 1-phosphate (R01863, EC 2.4.2.1). Catalysed by purine-nucleoside/S-methyl-5'-thioadenosine phosphorylase / adenosine deaminase: SYNPCC7002_A0954.
Step 6: Hypoxanthine => Xanthine. Reaction R01768 or R01769. No gene is listed for this step.
Step 7: Xanthine => Urate. Reaction R02103 or R02107. No gene is listed for this step.

[Guanine ribonucleotide degradation, GMP => Urate (module M00959, partly present)]
Step 1: GMP => Guanosine. GMP + H2O <=> Guanosine + Orthophosphate (R01227, EC 3.1.3.5). Catalysed by 5'/3'-nucleotidase: surE.
Step 2: Guanosine <=> Guanine. Guanosine + Orthophosphate <=> Guanine + alpha-D-Ribose 1-phosphate (R02147, EC 2.4.2.1). Catalysed by purine-nucleoside/S-methyl-5'-thioadenosine phosphorylase / adenosine deaminase: SYNPCC7002_A0954.
Step 3: Guanine => Xanthine. Reaction R01676. No gene is listed for this step.
Step 4: Xanthine => Urate. Reaction R02103 or R02107. No gene is listed for this step.

[Further reactions]
Adenine <=> AMP. AMP + Diphosphate <=> Adenine + 5-Phospho-alpha-D-ribose 1-diphosphate (R00190, EC 2.4.2.7). Catalysed by adenine phosphoribosyltransferase: apt (SYNPCC7002_A2549).
dGMP => Deoxyguanosine. dGMP + H2O <=> Deoxyguanosine + Orthophosphate (R01968, EC 3.1.3.5). Catalysed by 5'/3'-nucleotidase: surE.
dGMP <=> dGDP. ATP + dGMP <=> ADP + dGDP (R02090, EC 2.7.4.8). Catalysed by guanylate kinase: gmk.
Uracil => UMP. UMP + Diphosphate <=> Uracil + 5-Phospho-alpha-D-ribose 1-diphosphate (R00966, EC 2.4.2.9). Catalysed by uracil phosphoribosyltransferase: upp (SYNPCC7002_A1689); pyrimidine operon attenuation protein / uracil phosphoribosyltransferase: pyrR (SYNPCC7002_A1692).
UMP => Uridine. UMP + H2O <=> Uridine + Orthophosphate (R00963, EC 3.1.3.5). Catalysed by 5'/3'-nucleotidase: surE.
CMP => Cytidine. CMP + H2O <=> Cytidine + Orthophosphate (R00511, EC 3.1.3.5). Catalysed by 5'/3'-nucleotidase: surE.
CMP <=> CDP. ATP + CMP <=> ADP + CDP (R00512, EC 2.7.4.25). Catalysed by pantoate ligase / CMP/dCMP kinase: panC (SYNPCC7002_A0343).
dUMP => dUDP. ATP + dUMP <=> ADP + dUDP (R02098, EC 2.7.4.9). Catalysed by dTMP kinase: tmk.
dUMP => Deoxyuridine. dUMP + H2O <=> Deoxyuridine + Orthophosphate (R02102, EC 3.1.3.5). Catalysed by 5'/3'-nucleotidase: surE.
dCMP => Deoxycytidine. dCMP + H2O <=> Deoxycytidine + Orthophosphate (R01664, EC 3.1.3.5). Catalysed by 5'/3'-nucleotidase: surE.
dCMP <=> dCDP. ATP + dCMP <=> ADP + dCDP (R01665, EC 2.7.4.25). Catalysed by pantoate ligase / CMP/dCMP kinase: panC.
dCTP => dUTP. dCTP + H2O <=> dUTP + Ammonia (R02325, EC 3.5.4.13). Catalysed by dCTP deaminase: dcd (SYNPCC7002_A1310).
dTMP => Thymidine. dTMP + H2O <=> Thymidine + Orthophosphate (R01569, EC 3.1.3.5). Catalysed by 5'/3'-nucleotidase: surE.
dTTP => dTMP. dTTP + H2O <=> dTMP + Diphosphate (R11323, EC 3.6.1.-). Catalysed by nucleoside triphosphate pyrophosphatase: maf (SYNPCC7002_A1304).
Adenosine <=> Adenine. Adenosine + Orthophosphate <=> Adenine + alpha-D-Ribose 1-phosphate (R01561, EC 2.4.2.1). Catalysed by purine-nucleoside/S-methyl-5'-thioadenosine phosphorylase / adenosine deaminase: SYNPCC7002_A0954.
Xanthosine 5'-phosphate => Xanthosine. Xanthosine 5'-phosphate + H2O <=> Xanthosine + Orthophosphate (R02719, EC 3.1.3.5). Catalysed by 5'/3'-nucleotidase: surE.
UTP => UMP. UTP + H2O <=> UMP + Diphosphate (R00662, EC 3.6.1.-). Catalysed by nucleoside triphosphate pyrophosphatase: maf.
CTP => CMP. CTP + H2O <=> CMP + Diphosphate (R00515, EC 3.6.1.-). Catalysed by nucleoside triphosphate pyrophosphatase: maf.
XTP => Xanthosine 5'-phosphate. XTP + H2O <=> Xanthosine 5'-phosphate + Diphosphate (R02720, EC 3.6.1.66). Catalysed by XTP/dITP diphosphohydrolase: rdgB (SYNPCC7002_A0601).
dIDP <=> dITP. ATP + dIDP <=> ADP + dITP (R03530, EC 2.7.4.6). Catalysed by nucleoside-diphosphate kinase: ndk.
dITP => 2'-Deoxyinosine 5'-phosphate. dITP + H2O <=> 2'-Deoxyinosine 5'-phosphate + Diphosphate (R03531, EC 3.6.1.66). Catalysed by XTP/dITP diphosphohydrolase: rdgB.
2'-Deoxyinosine 5'-phosphate => Deoxyinosine. 2'-Deoxyinosine 5'-phosphate + H2O <=> Deoxyinosine + Orthophosphate (R12958, EC 3.1.3.5). Catalysed by 5'/3'-nucleotidase: surE.
IDP <=> ITP. ATP + IDP <=> ADP + ITP (R00722, EC 2.7.4.6). Catalysed by nucleoside-diphosphate kinase: ndk.
dAMP <=> dADP. ATP + dAMP <=> ADP + dADP (R01547, EC 2.7.4.3). Catalysed by adenylate kinase: adk.
dAMP => Deoxyadenosine. dAMP + H2O <=> Deoxyadenosine + Orthophosphate (R02088, EC 3.1.3.5). Catalysed by 5'/3'-nucleotidase: surE.

[Modules complete in this genome]
Adenine ribonucleotide biosynthesis, IMP => ADP,ATP (M00049)
Guanine ribonucleotide biosynthesis, IMP => GDP,GTP (M00050)
Pyrimidine ribonucleotide biosynthesis, UMP => UDP/UTP,CDP/CTP (M00052)
Deoxyribonucleotide biosynthesis, ADP/GDP/CDP/UDP => dATP/dGTP/dCTP/dUTP (M00053)
Pyrimidine deoxyribonucleotide biosynthesis, UDP => dTTP (M00938)
